One subsystem of Gut microbiome atlas model msp_0429, a genome-scale metabolic model of Alistipes timonensis (metagenomic species pangenome msp_0429): 5 reactions.
The model file names no subsystems; reactions are grouped by the subsystem or pathway that their identifiers have in BiGG, VMH, KEGG or MetaCyc, so a group may be only a fragment of its pathway.

- H2O + Inositol 4-phosphate => Phosphate + H+ + L-Inositol in the cytosol. myo-Inositol 4-phosphate phosphahydrolase (EC 3.1.3.25), no gene assigned.
- 2-Inosose => H2O + DKDI in the cytosol. 2,4,6/3,5-Pentahydroxycyclohexanone hydro-lyase (EC 4.2.1.44), no gene assigned.
- H2O + 1-Phosphatidyl-myo-inositol => Inositol 1-phosphate + 1,2-Diacyl-sn-glycerol in the cytosol. 1-Phosphatidyl-D-myo-inositol inositolphosphohydrolase (EC 3.1.4.3, 4.6.1.13), no gene assigned.
- H2O + Inositol 1-phosphate => Phosphate + H+ + L-Inositol in the cytosol. myo-Inositol 1-phosphate phosphahydrolase (EC 3.1.3.25), no gene assigned.
- ATP + 1-Phosphatidyl-myo-inositol => ADP + Phosphatidylinositol 4-phosphate in the cytosol. ATP:1-Phosphatidyl-1D-myo-inositol 4-phosphotransferase (EC 2.7.1.67), no gene assigned.

Subsystem: Inositol phosphate metabolism